# Cardiolipin Biosynthesis CL(16:1(9Z)/20:4(5Z,8Z,11Z,14Z)/20:5(5Z,8Z,11Z,14Z,17Z)/20:3(11Z,14Z,17Z)) (PW212806)

Organism: Homo sapiens
Category: Metabolic

## Description
Cardiolipin (CL) is an important component of the inner mitochondrial membrane where it constitutes about 20% of the total lipid composition. It is essential for the optimal function of numerous enzymes that are involved in mitochondrial energy metabolism (Wikipedia). Cardiolipin biosynthesis occurs mainly in the mitochondria, but there also exists an alternative synthesis route for CDP-diacylglycerol that takes place in the endoplasmic reticulum. This second route may supplement this pathway. All membrane-localized enzymes are coloured dark green in the image. First, dihydroxyacetone phosphate (or glycerone phosphate) from glycolysis is used by the cytosolic enzyme glycerol-3-phosphate dehydrogenase [NAD(+)] to synthesize sn-glycerol 3-phosphate. Second, the mitochondrial outer membrane enzyme glycerol-3-phosphate acyltransferase esterifies an acyl-group to the sn-1 position of sn-glycerol 3-phosphate to form 1-acyl-sn-glycerol 3-phosphate (lysophosphatidic acid or LPA). Third, the enzyme 1-acyl-sn-glycerol-3-phosphate acyltransferase converts LPA into phosphatidic acid (PA or 1,2-diacyl-sn-glycerol 3-phosphate) by esterifying an acyl-group to the sn-2 position of the glycerol backbone. PA is then transferred to the inner mitochondrial membrane to continue cardiolipin synthesis. Fourth, magnesium-dependent phosphatidate cytidylyltransferase catalyzes the conversion of PA into CDP-diacylglycerol. Fifth, CDP-diacylglycerol--glycerol-3-phosphate 3-phosphatidyltransferase synthesizes phosphatidylglycerophosphate (PGP). Sixth, phosphatidylglycerophosphatase and protein-tyrosine phosphatase dephosphorylates PGP to form phosphatidylglycerol (PG). Last, cardiolipin synthase catalyzes the synthesis of cardiolipin by transferring a phosphatidyl group from a second CDP-diacylglycerol to PG. It requires a divalent metal cation cofactor.

## Proteins
Glycerol-3-phosphate dehydrogenase [NAD(+)], cytoplasmic (GPD1, P21695); 1-Acyl-sn-glycerol-3-phosphate acyltransferase epsilon (AGPAT5, Q9NUQ2); Phosphatidate cytidylyltransferase 2 (CDS2, O95674); CDP-diacylglycerol--glycerol-3-phosphate 3-phosphatidyltransferase, mitochondrial (PGS1, Q32NB8); Phosphatidylglycerophosphatase and protein-tyrosine phosphatase 1 (PTPMT1, Q8WUK0); Cardiolipin synthase (CRLS1, Q9UJA2); Glycerol-3-phosphate acyltransferase

## Genes in the diagram
GPAM

## Metabolites
Arachidonyl-CoA; CDP-DG(16:1(9Z)/20:4(5Z,8Z,11Z,14Z)); Coenzyme A; Cytidine monophosphate; Cytidine triphosphate; Dihydroxyacetone phosphate; Glycerol 3-phosphate; Hydrogen Ion; LysoPA(16:1(9Z)/0:0); NAD; NADH; PA(16:1(9Z)/20:4(5Z,8Z,11Z,14Z)); PG(16:0/16:0); PGP(16:1(9Z)/20:4(5Z,8Z,11Z,14Z)); Phosphate; Pyrophosphate; Water

## Reactions among these elements
1. Dihydroxyacetone phosphate + NADH => Glycerol 3-phosphate + NAD; catalyst: Glycerol-3-phosphate dehydrogenase [NAD(+)], cytoplasmic (GPD1)
2. LysoPA(16:1(9Z)/0:0) + Arachidonyl-CoA => PA(16:1(9Z)/20:4(5Z,8Z,11Z,14Z)) + Coenzyme A; catalyst: 1-Acyl-sn-glycerol-3-phosphate acyltransferase epsilon (AGPAT5)
3. Cytidine triphosphate + PA(16:1(9Z)/20:4(5Z,8Z,11Z,14Z)) => Pyrophosphate + CDP-DG(16:1(9Z)/20:4(5Z,8Z,11Z,14Z)); catalyst: Phosphatidate cytidylyltransferase 2 (CDS2)
4. CDP-DG(16:1(9Z)/20:4(5Z,8Z,11Z,14Z)) + Glycerol 3-phosphate => PGP(16:1(9Z)/20:4(5Z,8Z,11Z,14Z)) + Cytidine monophosphate; catalyst: CDP-diacylglycerol--glycerol-3-phosphate 3-phosphatidyltransferase, mitochondrial (PGS1)

## References
PMID 16678169, PMID 21173190, PMID 22409430, PMID 18238778